One subsystem of agita_genomic (mishakula-group/Dechloromonas_agitata_GSM), a genome-scale metabolic model of an organism or community that the file does not name: 3 reactions and 2 genes.

reaction | equation | compartment | EC | gene rule | PMID
farnesyl-diphosphate:farnesyl-diphosphate farnesyltransferase | 2 Farnesyldiphosphate-c0 => PPi-c0 + H+-c0 + Presqualene diphosphate-c0 | cytosol | 2.5.1.21 | NZ_KI912532_1_2899591_2900394 or NZ_KI912532_1_2900414_2901145 | -
presqualene-diphosphate diphosphate-lyase (reducing, squalene-forming) | NADPH-c0 + Presqualene diphosphate-c0 => PPi-c0 + NADP-c0 + Supraene-c0 | cytosol | 2.5.1.21 | NZ_KI912532_1_2899591_2900394 or NZ_KI912532_1_2900414_2901145 | -
squalene synthase | NADPH-c0 + 2 Farnesyldiphosphate-c0 => 2 PPi-c0 + H+-c0 + NADP-c0 + Supraene-c0 | cytosol | 2.5.1.21 | NZ_KI912532_1_2899591_2900394 or NZ_KI912532_1_2900414_2901145 | -

Genes: NZ_KI912532_1_2899591_2900394, NZ_KI912532_1_2900414_2901145

Subsystem: epoxysqualene biosynthesis